One subsystem of Listeria_monocytogenes_Finland_1988 (opencobra/cobratoolbox), a genome-scale metabolic model of Listeria monocytogenes: 5 reactions and 3 genes.

1. Acetyl-CoA:acetoacetyl-CoA transferase, reversible
   Acetoacetyl-CoA + acetate ⇌ acetoacetate + Acetyl-CoA  (cytosol)
   Genes: 393127.9.peg.2196

2. acetoin dehydrogenase complex
   (R)-Acetoin + CoA + NAD+ ⇌ acetaldehyde + Acetyl-CoA + H+ + NADH  (cytosol)

3. Acetyl-CoA:butyrate-CoA transferase, reversible
   acetate + Butanoyl-CoA ⇌ Acetyl-CoA + butyrate  (cytosol)
   Genes: 393127.9.peg.2196

4. Butyrate kinase, reversible, EC 2.7.2.7
   ATP + butyrate ⇌ ADP + Butanoyl phosphate  (cytosol)
   Genes: 393127.9.peg.1376

5. acetolactate decarboxylase, EC 4.1.1.5
   (S)-2-Acetolactate + H+ → (R)-Acetoin + CO2  (cytosol)
   Genes: 393127.9.peg.2012

Genes: 393127.9.peg.2196, 393127.9.peg.2012, 393127.9.peg.1376

Subsystem: Butanoate metabolism